One subsystem of 698951.3 (emmamglass/bacterialvaginosis_interactions), a genome-scale metabolic model of Gardnerella vaginalis 75712: 15 reactions and 16 genes.
The model file names no subsystems; reactions are grouped by the subsystem or pathway that their identifiers have in BiGG, VMH, KEGG or MetaCyc, so a group may be only a fragment of its pathway.
Identifiers like gvh:HMPREF9231_0845 are KEGG genes, often of other species, which seem to stand in for this genome's matching genes.

1. 3-Mercaptolactate:NAD+ oxidoreductase, EC 1.1.1.27
   3-Mercaptolactate + NAD <-> Mercaptopyruvate + NADH + H+  (cytosol)
   Genes: gvh:HMPREF9231_0845 or gvg:HMPREF0421_20527

2. CGT, EC 2.6.1.1, 2.6.1.3
   L-Glutamate + Mercaptopyruvate <-> 2-Oxoglutarate + L-Cysteine  (cytosol)
   Genes: gvh:HMPREF9231_1230

3. L-Cysteate:2-oxoglutarate aminotransferase, EC 2.6.1.1
   L-Cysteate + 2-Oxoglutarate <-> 3-Sulfopyruvate + L-Glutamate  (cytosol)
   Genes: gvh:HMPREF9231_1230

4. 3-Sulfino-L-Alanine:2-Oxoglutarate Aminotransferase, EC 2.6.1.1
   3-Sulfinoalanine + 2-Oxoglutarate <-> 3-Sulfinopyruvate + L-Glutamate  (cytosol)
   Genes: gvh:HMPREF9231_1230

5. 5'-methylthioadenosine nucleosidase, EC 3.2.2.16, 3.2.2.9
   5-Methylthioadenosine + H2O <-> 5-Methylthio-D-ribose + Adenine  (cytosol)
   Genes: gvg:HMPREF0421_20379 or gvg:HMPREF0421_20349

6. S-Adenosyl-L-homocysteine homocysteinylribohydrolase, EC 3.2.2.9
   H2O + S-Adenosyl-homocysteine <-> S-Ribosylhomocysteine + Adenine  (cytosol)
   Genes: gvg:HMPREF0421_20379 or gvg:HMPREF0421_20349

7. S-(5-deoxy-D-ribos-5-yl)-L-homocysteine homocysteine-lyase[(4S)-4,5-dihydroxypentan-2,3-dione-forming], EC 4.4.1.21
   S-Ribosylhomocysteine -> N-(3-Oxododecanoyl)homoserine lactone + Homocysteine  (cytosol)
   Genes: gvg:HMPREF0421_20913

8. 5-Methyltetrahydrofolate:L-homocysteine S-methyltransferase, EC 2.1.1.13
   5-Methyltetrahydrofolate + Homocysteine <-> L-Methionine + Tetrahydrofolate  (cytosol)
   Genes: daa:AKL17_2636

9. Methionine Adenosyltransferase, EC 2.5.1.6
   H2O + ATP + L-Methionine -> Phosphate + PPi + S-Adenosyl-L-methionine + H+  (cytosol)
   Genes: gvg:HMPREF0421_20762

10. DNA (cytosine-5-)-methyltransferase, EC 2.1.1.37
   S-Adenosyl-L-methionine + DNA cytosine <-> S-Adenosyl-homocysteine + DNA 5-methylcytosine + H+  (cytosol)
   Genes: ank:AnaeK_3948

11. ADENOSYLHOMOCYSTEINASE-RXN, EC 3.3.1.1
   H2O + S-Adenosyl-homocysteine <-> Homocysteine + Adenosine  (cytosol)
   Genes: gvg:HMPREF0421_20382

12. 5-Methyltetrahydropteroyltriglutamate---Homocysteine S-Methyltransferase, EC 2.1.1.14
   Homocysteine + 5-Methyltetrahydropteroyltri-L-glutamate -> L-Methionine + Tetrahydropteroyltri-L-glutamate  (cytosol)
   Genes: gvh:HMPREF9231_0819

13. L-Serine hydro-lyase (deaminating), EC 4.3.1.17
   L-Serine <-> Dehydroalanine + H2O  (cytosol)
   Genes: gvg:HMPREF0421_20456

14. Serine Acetyltransferase, EC 2.3.1.30
   Acetyl-CoA + L-Serine <-> CoA + O-Acetyl-L-serine  (cytosol)
   Genes: mpl:Mpal_1220 or gvh:HMPREF9231_0552

15. Cysteine Synthase, EC 2.5.1.47, 2.5.1.65
   H2S + O-Acetyl-L-serine -> Acetate + L-Cysteine  (cytosol)
   Genes: pfla:Pflav_073950 or gvh:HMPREF9231_0553

Subsystem: Cysteine and methionine metabolism